Nitrogen metabolism in Acinetobacter baumannii AB5711
Subsystem of AGORA2 Acinetobacter baumannii AB5711, a genome-scale metabolic model of Acinetobacter baumannii AB5711, version 2.01. It holds 3 reactions and 2 genes.

1. nitrate reductase NADH (NTRARx), EC 1.7.1.1
   H+ + NADH + Nitrate => H2O + NAD+ + Nitrite  (cytosol)
   Genes: 1116236.3.3722_34.peg

2. nitrate reductase NADPH (NTRARy), EC 1.7.1.3
   H+ + NADPH + Nitrate => H2O + NADP+ + Nitrite  (cytosol)
   Genes: 1116236.3.3722_34.peg

3. Ureidoglycolate hydrolase (UGLYCH), EC 3.5.3.19
   H2O + 2 H+ + (-)-Ureidoglycolate => CO2 + glyoxylate + 2 Ammonium  (cytosol)
   Genes: H021_RS0102745